MetaDraft reactions bigg2v1-stm in Pseudomonas putida KT2440
Subsystem of MD3 (SystemsBioinformatics/pub-data), a genome-scale metabolic model of Pseudomonas putida KT2440. It holds 21 reactions and 14 genes.

reaction | equation | compartment | EC | gene rule | PMID
Cisaconitate transport periplasm | Cis-Aconitate [periplasm] -> Cis-Aconitate [cytosol] | several | - | PP_1418 and PP_1417 and PP_1416 | -
2 aminoethylphosphonate pyruvate transaminase | 2-Aminoethylphosphonate + Pyruvate -> Phosphonoacetaldehyde + L-Alanine | cytosol | 2.6.1.37 | PP_2209 | -
Phosphonoacetaldehyde hydrolase | Phosphonoacetaldehyde + H2O -> Acetaldehyde + Phosphate | cytosol | 3.11.1.1 | PP_2208 | -
Lpp signal peptidase - murein | Diglyceride Braun prolipoprotein [cytosol] + H2O [cytosol] -> Braun apolipoprotein [periplasm] + Braun lipoprotein signal peptide [periplasm] | several | - | PP_0604 | -
CDP 4 dehydro 6 deoxyglucose reductase | CDP-4-dehydro-6-deoxy-D-glucose + H+ + NADH -> CDP-4-dehydro-3-6-dideoxy-D-glucose + H2O + NAD+ | cytosol | - | PP_5212 | -
Citrate transport periplasm | Citrate [periplasm] -> Citrate [cytosol] | several | - | PP_1418 and PP_1417 and PP_1416 | -
Cobalt precorrin 5b methyltransferase | S-Adenosyl-L-methionine + Cobalt-precorrin-5b -> S-Adenosyl-L-homocysteine + Cobalt-precorrin 6 + H+ | cytosol | 2.1.1.195 | PP_4831 | -
23dhbsz3  Fe III import | 2-3-dihydroxybenzoylserine trimer-Fe-III [extracellular space] + H+ [periplasm] -> 2-3-dihydroxybenzoylserine trimer-Fe-III [periplasm] + H+ [cytosol] | several | - | PP_2242 | -
Enterochelin transport2 via ABC system periplasm | ATP [cytosol] + Enterochelin [cytosol] + H2O [cytosol] -> ADP [cytosol] + Enterochelin [periplasm] + H+ [cytosol] + Phosphate [cytosol] | several | - | PP_5207 | -
Enterobactin hydrolase | Enterochelin [periplasm] + H2O [cytosol] -> 2-3-dihydroxybenzoylserine trimer [periplasm] | several | - | PP_0532 | -
Ferrioxamine B fe transport via diffusion extracellular to periplasm | Ferrioxamine-B-fe [extracellular space] <-> Ferrioxamine-B-fe [periplasm] | several | - | PP_0160 | -
Ferrioxamine E fe transport via diffusion extracellular to periplasm | Ferrioxamine-E-fe [extracellular space] <-> Ferrioxamine-E-fe [periplasm] | several | - | PP_0160 | -
Ferrioxamine G fe transport via ton system extermal | Ferrioxamine-G-fe [extracellular space] + H+ [periplasm] -> Ferrioxamine-G-fe [periplasm] + H+ [cytosol] | several | - | PP_0160 | -
Isocitrate transport periplasm | Isocitrate [periplasm] -> Isocitrate [cytosol] | several | - | PP_1418 and PP_1417 and PP_1416 | -
L,D-transpeptidase | Lipoprotein + Two linked disacharide pentapeptide murein units (uncrosslinked, middle of chain) -> D-Alanine + Braun lipoprotein conjugated with murein | periplasm | - | PP_2320 | -
Glyceryl Transferase - murein | Phosphatidylglycerol (dihexadecanoyl, n-C16:0) + Braun prolipoprotein -> 2-Acyl-sn-glycero-3-phosphoglycerol (n-C16:0) + Glyceryl Braun prolipoprotein | cytosol | - | PP_5142 | -
Salmochelin s2 Fe III import | H+ [periplasm] + Salmochelin-S2-Fe-III [extracellular space] -> H+ [cytosol] + Salmochelin-S2-Fe-III [periplasm] | several | - | PP_2242 | -
Salmochelin S4 transport via ABC system periplasm | ATP [cytosol] + H2O [cytosol] + Salmochelin-S4 [cytosol] -> ADP [cytosol] + H+ [cytosol] + Phosphate [cytosol] + Salmochelin-S4 [periplasm] | several | - | PP_5207 | -
Salmochelin s4 hydrolase | H2O + Salmochelin-S4 -> Salmochelin-S2 | periplasm | - | PP_0532 | -
Salmochelin S4 Fe III transport via ton system extracellular | H+ [periplasm] + Salmochelin-S4-Fe-III [extracellular space] -> H+ [cytosol] + Salmochelin-S4-Fe-III [periplasm] | several | - | PP_2242 | -
Salmochelin s4 fe3 hydrolase | H2O + Salmochelin-S4-Fe-III -> Salmochelin-S2-Fe-III | periplasm | - | PP_0532 | -